One subsystem of AGORA2 Escherichia coli P0305260 4, a genome-scale metabolic model of Escherichia coli P0305260 4, version 2.01: 3 reactions.

1. 7-alpha-hydroxysteroid dehydrogenase
   Cholate + Nicotinamide adenine dinucleotide ⇌ 3alpha,12alpha-Dihydroxy-7-oxo-5beta-cholanate + proton + Nicotinamide adenine dinucleotide - reduced  (cytosol)

2. 7-alpha hydroxysteroid dehydrogenase, NAD+ dependent, cholate specific, periplasmatic
   Cholate [periplasm] + Nicotinamide adenine dinucleotide [cytosol] ⇌ 3alpha,12alpha-Dihydroxy-7-oxo-5beta-cholanate [periplasm] + proton [cytosol] + Nicotinamide adenine dinucleotide - reduced [cytosol]

3. 7-alpha hydroxysteroid dehydrogenase, NAD+ dependent, chenodeoxycholate specific, periplasmatic
   chenodeoxycholate [periplasm] + Nicotinamide adenine dinucleotide [cytosol] ⇌ 7-Dehydrochenodeoxycholate [periplasm] + proton [cytosol] + Nicotinamide adenine dinucleotide - reduced [cytosol]

Subsystem: Bile acid metabolism